Path2Models BMID000000142247: Riboflavin metabolism
Organism: Phaeobacter gallaeciensis (strain 2.10)
10 reactions and 8 genes.
The model assigns no subsystems; reactions are grouped by the KEGG pathway of their KEGG reaction, so a group may be only a fragment of its pathway. Arrows are two-way because the pipeline did not curate directions.

1. ATP:FMN adenylyltransferase, EC 2.7.7.2
   H(+) + ATP + flavin mononucleotide <-> diphosphate(3-) + FAD  (intracellular)
   Genes: PGA2_c22990

2. GTP 7,8-8,9-dihydrolase (diphosphate-forming), EC 3.5.4.25
   3 H2O + GTP <-> 2 H(+) + diphosphate(3-) + formate + 2,5-diamino-4-hydroxy-6-(5-phosphonatoribosylamino)pyrimidine(3-)  (intracellular)
   Genes: PGA2_c08660 or PGA2_c31610

3. 2,5-Diamino-6-hydroxy-4-(5-phosphoribosylamino)-pyrimidine 2-aminohydrolase, EC 3.5.4.26
   H(+) + H2O + 2,5-diamino-4-hydroxy-6-(5-phosphonatoribosylamino)pyrimidine(3-) <-> NH4(+) + 5-amino-6-(5-phospho-D-ribosylamino)uracil  (intracellular)
   Genes: PGA2_c08610

4. 5-amino-6-(5-phosphoribitylamino)uracil:NADP+ 1'-oxidoreductase, EC 1.1.1.193
   H(+) + 5-amino-6-(5-phospho-D-ribosylamino)uracil + NADPH <-> 5-amino-6-(5-phospho-D-ribitylamino)uracil + NADP(+)  (intracellular)
   Genes: PGA2_c08610

5. D-ribulose 5-phosphate formate-lyase (L-3,4-dihydroxybutan-2-one 4-phosphate-forming), EC 4.1.99.12
   H(+) + 1-deoxy-L-glycero-tetrulose 4-phosphate + formate <-> D-ribulose 5-phosphate(2-)  (intracellular)
   Genes: PGA2_c08660 or PGA2_c31610

6. ATP:riboflavin 5'-phosphotransferase, EC 2.7.1.26
   H(+) + flavin mononucleotide + ADP <-> riboflavin + ATP  (intracellular)
   Genes: PGA2_c22990

7. 6,7-Dimethyl-8-(1-D-ribityl)lumazine:6,7-dimethyl-8-(1-D-ribityl)lumazine 2,3-butanediyltransferase, EC 2.5.1.9
   H(+) + riboflavin + 5-amino-6-(D-ribitylamino)uracil <-> H(+) + 2 6,7-dimethyl-8-(1-D-ribityl)lumazine  (intracellular)
   Genes: PGA2_c08650

8. 5-amino-6-(D-ribitylamino)uracil butanedionetransferase, EC 2.5.1.78, 2.5.1.9
   H(+) + 6,7-dimethyl-8-(1-D-ribityl)lumazine + 2 H2O + phosphate <-> H(+) + 1-deoxy-L-glycero-tetrulose 4-phosphate + 5-amino-6-(D-ribitylamino)uracil  (intracellular)
   Genes: PGA2_c08670 or PGA2_c32230

9. CTP:riboflavin 5'-phosphotransferase, EC 2.7.1.161
   H(+) + CDP + flavin mononucleotide <-> riboflavin + CTP(3-)  (intracellular)
   Genes: PGA2_c22990

10. R09083, EC 1.14.99.40
   5,6-dimethylbenzimidazole + H2O + D-erythrose 4-phosphate(2-) <-> FMNH2 + dioxygen  (intracellular)
   Genes: PGA2_c30310